AGORA2 Escherichia coli KTE89: Lipopolysaccharide biosynthesis
Organism: Escherichia coli KTE89
31 reactions and 34 genes.

reaction | equation | compartment | EC | gene rule | PMID
Glucosyltransferase IV, reversible | phosphate + Sucrose <-> D-Fructose + D-Glucose 1-phosphate | cytosol | 2.4.1.- | WP_001350259.1 | -
3-deoxy-D-manno-octulosonic-acid 8-phosphate synthease, reversible | D-Arabinose 5-phosphate + H2O + Phosphoenolpyruvate <-> 3-Deoxy-D-manno-octulosonate 8-phosphate + phosphate | cytosol | 2.5.1.55 | A1W9_RS17530 | -
3-deoxy-manno-octulosonate-8-phosphatase | H2O + 3-Deoxy-D-manno-octulosonate 8-phosphate -> 3-Deoxy-D-manno-2-octulosonate + phosphate | cytosol | 3.1.3.45 | A1W9_RS07335 | -
3-deoxy-manno-octulosonate cytidylyltransferase | CTP + 3-Deoxy-D-manno-2-octulosonate -> CMP-3-deoxy-D-manno-octulosonate + Diphosphate | cytosol | 2.7.7.38 | (A1W9_RS08600 or WP_000011612.1 or WP_000030761.1 or A1W9_RS19460) or (A1W9_RS00135 or WP_000922441.1) | -
3-deoxy-D-manno-octulosonic acid transferase | CMP-3-deoxy-D-manno-octulosonate + KDO-lipid IV(A) <-> CMP + H+ + KDO(2)-lipid IV(A) | cytosol | 2.4.99.13 | - | -
Endotoxin Synthesis (lauroyl transferase) | Dodecanoyl-ACP (n-C12:0ACP) + KDO(2)-lipid IV(A) -> acyl carrier protein + KDO(2)-lipid IV(A) with laurate | cytosol | 2.3.1.- | A1W9_RS11950 or A1W9_RS18400 or WP_001295958.1 or A1W9_RS14820 | -
Endotoxin Synthesis (myristoyl transferase) | KDO(2)-lipid IV(A) with laurate + Myristoyl-ACP (n-C14:0ACP) -> acyl carrier protein + KDO(2)-lipid (A) | cytosol | 2.3.1.- | WP_001296141.1 | -
heptosyltransferase I (LPS core synthesis) | ADP-L-glycero-D-manno-heptose + KDO(2)-lipid (A) -> ADP + H+ + heptosyl-kdo2-lipidA | cytosol | 2.4.1.- | A1W9_RS05240 | -
heptosyltransferase II (LPS core synthesis) | ADP-L-glycero-D-manno-heptose + heptosyl-kdo2-lipidA -> ADP + H+ + heptosyl-heptosyl-kdo2-lipidA | cytosol | 2.4.1.- | A1W9_RS05245 | -
LPS heptose kinase I (LPS core synthesis) | ATP + heptosyl-heptosyl-kdo2-lipidA -> ADP + H+ + phospho-heptosyl-heptosyl-kdo2-lipidA | cytosol | 2.7.1.166 | A1W9_RS05205 | -
heptosyltransferase III (LPS core synthesis) | ADP-L-glycero-D-manno-heptose + phospho-heptosyl-heptosyl-kdo2-lipidA -> ADP + H+ + heptosyl-phospho-heptosyl-heptosyl-kdo2-lipidA | cytosol | 2.4.1.- | A1W9_RS05195 | -
LPS heptose kinase II (LPS core synthesis) | ATP + heptosyl-phospho-heptosyl-heptosyl-kdo2-lipidA -> ADP + H+ + phospho-heptosyl-phospho-heptosyl-heptosyl-kdo2-lipidA | cytosol | 2.7.1.167 | A1W9_RS05220 | -
3-deoxy-D-manno-octulosonic acid transferase III (LPS core biosynthesis) | CMP-3-deoxy-D-manno-octulosonate + phospho-heptosyl-phospho-heptosyl-heptosyl-kdo2-lipidA -> CMP + H+ + kdo-phospho-heptosyl-phospho-heptosyl-heptosyl-kdo2-lipidA | cytosol | 2.4.99.12 | - | -
rhamnosyltransferase I (LPS core biosynthesis) | dTDP-L-rhamnose + kdo-phospho-heptosyl-phospho-heptosyl-heptosyl-kdo2-lipidA -> dTDP + H+ + inner core oligosaccharide lipid A (E coli) | cytosol | 2.4.1.- | - | -
glucosyltransferase I (LPS core synthesis) | inner core oligosaccharide lipid A (E coli) + UDPglucose -> glucosyl-inner core oligosaccharide lipid A + H+ + UDP | cytosol | 2.4.1.- | A1W9_RS05200 | -
galactosyltransferase I (LPS core synthesis) | glucosyl-inner core oligosaccharide lipid A + UDPglucose -> galactosyl-glucosyl-inner core oligosaccharide lipid A + H+ + UDP | cytosol | 2.4.1.- | - | -
glucosyltransferase II (LPS core synthesis) | galactosyl-glucosyl-inner core oligosaccharide lipid A + UDPglucose -> glucosyl-galactosyl-glucosyl-inner core oligosaccharide lipid A + H+ + UDP | cytosol | 2.4.1.- | - | -
glucosyltransferase III (LPS core synthesis) | glucosyl-galactosyl-glucosyl-inner core oligosaccharide lipid A + UDPglucose -> glucosyl-glucosyl-galactosyl-glucosyl-inner core oligosaccharide lipid A + H+ + UDP | cytosol | 2.4.1.- | A1W9_RS05225 | -
heptosyltransferase IV (LPS core synthesis) | ADP-L-glycero-D-manno-heptose + glucosyl-glucosyl-galactosyl-glucosyl-inner core oligosaccharide lipid A -> ADP + core oligosaccharide lipid A + H+ | cytosol | 2.4.1.56 | - | -
3-deoxy-D-manno-octulosonic acid transferase | CMP-3-deoxy-D-manno-octulosonate + 2,3,23-Tetrakis(beta-hydroxymyristoyl)-D-glucosaminyl-1,6-beta-D-glucosamine 1,4-bisphosphate -> CMP + H+ + KDO-lipid IV(A) | cytosol | 2.4.99.12 | - | -
sedoheptulose 7-phosphate isomerase (reversible) | Sedoheptulose 7-phosphate <-> D-Glycero-D-manno-heptose 7-phosphate | cytosol | 5.3.1.- | - | -
D-glycero-D-manno-heptose 7-phosphate kinase | ATP + D-Glycero-D-manno-heptose 7-phosphate -> ADP + D-Glycero-D-manno-heptose 1,7-bisphosphate + H+ | cytosol | 2.7.1.167, 2.7.7.70 | - | -
D-glycero-D-manno-heptose 1,7-bisphosphate phosphatase | D-Glycero-D-manno-heptose 1,7-bisphosphate + H2O -> D-Glycero-D-manno-heptose 1-phosphate + phosphate | cytosol | 3.1.3.82, 3.1.3.83 | A1W9_RS00005 or WP_001350296.1 | -
D-glycero-D-manno-hepose 1-phosphate adenyltransferase | ATP + D-Glycero-D-manno-heptose 1-phosphate + H+ -> ADP-D-glycero-D-manno-heptose + Diphosphate | cytosol | 2.7.1.167, 2.7.7.70 | - | -
ADP-D-glycero-D-manno-heptose epimerase | ADP-D-glycero-D-manno-heptose -> ADP-L-glycero-D-manno-heptose | cytosol | 5.1.3.20 | A1W9_RS05250 or WP_001566152.1 | -
dTDP-4-dehydrorhamnose reductase, reversible | dTDP-4-dehydro-6-deoxy-L-mannose(2-) + H+ + NADPH <-> dTDP-L-rhamnose + NADP+ | cytosol | 1.1.1.133 | A1W9_RS13495 or A1W9_RS13495 | -
UDP-3-O-acetylglucosamine deacetylase | H2O + UDP-3-O-(3-hydroxytetradecanoyl)-N-acetylglucosamine -> Acetate + UDP-3-O-(3-hydroxytetradecanoyl)-D-glucosamine | cytosol | 3.5.1.108 | A1W9_RS00530 or WP_000595482.1 | -
UDP-3-O-(3-hydroxymyristoyl)glucosamine acyltransferase | (R)-3-Hydroxytetradecanoyl-[acyl-carrier protein] + UDP-3-O-(3-hydroxytetradecanoyl)-D-glucosamine -> acyl carrier protein + H+ + UDP-2,3-bis(3-hydroxytetradecanoyl)glucosamine | cytosol | 2.3.1.191 | A1W9_RS00115 | -
Lipid A disaccaride synthase | 2,3-Bis(3-hydroxytetradecanoyl)-beta-D-glucosaminyl 1-phosphate + UDP-2,3-bis(3-hydroxytetradecanoyl)glucosamine -> H+ + Lipid A Disaccharide + UDP | cytosol | 2.4.1.182 | WP_000139678.1 or A1W9_RS00100 | -
Tetraacyldisaccharide 4kinase | ATP + Lipid A Disaccharide -> ADP + H+ + 2,3,23-Tetrakis(beta-hydroxymyristoyl)-D-glucosaminyl-1,6-beta-D-glucosamine 1,4-bisphosphate | cytosol | 2.7.1.130 | WP_000570557.1 or A1W9_RS19475 | -
UDP-sugar hydrolase | H2O + UDP-2,3-bis(3-hydroxytetradecanoyl)glucosamine -> 2 H+ + 2,3-Bis(3-hydroxytetradecanoyl)-beta-D-glucosaminyl 1-phosphate + UMP | cytosol | 3.6.1.45 | A1W9_RS21520 | -

Genes: A1W9_RS05250, WP_001566152.1, A1W9_RS11950, A1W9_RS18400, WP_001295958.1, A1W9_RS14820, WP_001296141.1, A1W9_RS05200, A1W9_RS05225, WP_001350259.1, A1W9_RS00005, WP_001350296.1, A1W9_RS05205, A1W9_RS05220, A1W9_RS05240, A1W9_RS05245, A1W9_RS05195, A1W9_RS08600, WP_000011612.1, WP_000030761.1, A1W9_RS19460, A1W9_RS00135, WP_000922441.1, A1W9_RS07335, A1W9_RS17530, WP_000139678.1, A1W9_RS00100, A1W9_RS13495, WP_000570557.1, A1W9_RS19475, A1W9_RS00115, A1W9_RS00530, WP_000595482.1, A1W9_RS21520